Pentose and glucuronate interconversions in Salmonella enterica subsp enterica serovar Heidelberg str CFSAN00328
Subsystem of AGORA2 Salmonella enterica subsp enterica serovar Heidelberg str CFSAN00328, a genome-scale metabolic model of Salmonella enterica subsp enterica serovar Heidelberg str CFSAN00328, version 2.01. It holds 16 reactions and 19 genes.

- D-ribulose 5-phosphate(2-) <-> D-Arabinose 5-phosphate in the cytosol. arabinose-5-phosphate isomerase (EC 5.3.1.13), encoded by CFSAN00328_RS25845.
- D-Altronate -> 2-Dehydro-3-deoxy-D-gluconate + Water in the cytosol. altronate hydrolase (EC 4.2.1.7), encoded by CFSAN00328_RS38765.
- 2-Dehydro-3-deoxy-D-gluconate + ATP -> 2-Dehydro-3-deoxy-D-gluconate 6-phosphate + ADP + proton in the cytosol. 2-dehydro-3-deoxygluconokinase (EC 2.7.1.178, 2.7.1.45), encoded by CFSAN00328_RS43265.
- L-arabinose <-> L-Ribulose in the cytosol. L-arabinose isomerase (EC 5.3.1.4), encoded by CFSAN00328_RS31200.
- D-glucuronate <-> D-Fructuronate in the cytosol. glucuronate isomerase (D-glucuronate) (EC 5.3.1.12), encoded by CFSAN00328_RS29145.
- D-Mannonate + Nicotinamide adenine dinucleotide <-> D-Fructuronate + proton + Nicotinamide adenine dinucleotide - reduced in the cytosol. Mannonate oxidoreductase (EC 1.1.1.57), encoded by CFSAN00328_RS45360 or CFSAN00328_RS29140 or CFSAN00328_RS28880.
- D-Galacturonate <-> D-Tagaturonate in the cytosol. glucuronate isomerase (D-galacturonate) (EC 5.3.1.12), encoded by CFSAN00328_RS29145.
- 3-keto-L-gulonate-6-phosphate + proton -> Carbon dioxide + L-Xylulose 5-phosphate in the cytosol. 3-keto-L-gulonate 6-phosphate decarboxylase (EC 4.1.1.85), encoded by CFSAN00328_RS37025.
- L-Ribulose 5-phosphate <-> L-Xylulose 5-phosphate in the cytosol. L-ribulose-5-phosphate 3-epimerase (EC 5.1.3.22, 5.-.-.-), encoded by 1182170.3.1230_38.peg or 1182170.3.3940_38.peg or 1182170.3.4638_38.peg or 1182170.3.964_38.peg.
- proton + (R)-lactaldehyde + Nicotinamide adenine dinucleotide phosphate - reduced <-> (R)-propane-1,2-diol + Nicotinamide adenine dinucleotide phosphate in the cytosol. Lacaldehyde reductase (R-propane-1,2-diol forming), NADPH (EC 1.1.1.21), encoded by CFSAN00328_RS43800.
- D-Mannonate -> 2-Dehydro-3-deoxy-D-gluconate + Water in the cytosol. D-mannonate hydrolyase (EC 4.2.1.8), encoded by CFSAN00328_RS29135.
- L-Ribulose 5-phosphate <-> D-xylulose 5-phosphate(2-) in the cytosol. L-ribulose-phosphate 4-epimerase (EC 5.1.3.4), encoded by CFSAN00328_RS31205.
- ATP + L-xylulose <-> ADP + proton + L-Xylulose 1-phosphate in the cytosol. Rhamnulokinase (EC 2.7.1.5), encoded by CFSAN00328_RS29980.
- aldehydo-D-xylose <-> D-xylulose in the cytosol. xylose isomerase (EC 5.3.1.5), encoded by CFSAN00328_RS43515.
- 3-dehydro-L-gulonate + Nicotinamide adenine dinucleotide phosphate <-> (4R,5S)-4,5,6-trihydroxy-2,3-dioxohexanoate + proton + Nicotinamide adenine dinucleotide phosphate - reduced in the cytosol. 3-Dehydro-L-gulonate:NAD+ 2-oxidoreductase (EC 1.1.1.130), encoded by CFSAN00328_RS43550.
- (4R,5S)-4,5,6-trihydroxy-2,3-dioxohexanoate + proton + Nicotinamide adenine dinucleotide - reduced -> 3-dehydro-L-gulonate + Nicotinamide adenine dinucleotide in the cytosol. 2,3 dioxo-L-gulonate reductase (EC 1.1.1.-), encoded by CFSAN00328_RS43550.